# Metabolic pathways - Corynebacterium imitans (part 3 of 5)
KEGG pathway cii01100
Organism: Corynebacterium imitans (Prokaryotes > Bacteria > Actinomycetota > Corynebacterium)
Derived from the reference map by orthology, which does not show that the pathway is active here.
Only part of this genome's gene assignments is listed here.

## C5 isoprenoid biosynthesis, non-mevalonate pathway (module M00096, partly present)
7) 1-Hydroxy-2-methyl-2-butenyl 4-diphosphate <=> Isopentenyl diphosphate. 1-Hydroxy-2-methyl-2-butenyl 4-diphosphate + 2 Reduced ferredoxin + 2 H+ <=> Isopentenyl diphosphate + 2 Oxidized ferredoxin + H2O (R05884, EC 1.17.7.4). Catalysed by 4-hydroxy-3-methylbut-2-en-1-yl diphosphate reductase: CIMIT_04060.
8) Isopentenyl diphosphate <=> Dimethylallyl diphosphate (R01123, EC 5.3.3.2). Catalysed by isopentenyl-diphosphate Delta-isomerase: CIMIT_09085.

## Reductive citrate cycle (Arnon-Buchanan cycle) (module M00173, partly present)
1) Acetyl-CoA <=> Pyruvate. Reaction R01196 or R10866.
2) Pyruvate <=> Phosphoenolpyruvate. Reaction R00199 or R00206.
3) Phosphoenolpyruvate <=> Oxaloacetate. Orthophosphate + Oxaloacetate <=> H2O + Phosphoenolpyruvate + CO2 (R00345, EC 4.1.1.31). Catalysed by phosphoenolpyruvate carboxylase: CIMIT_02405.
* Alternative to steps 2-3: Pyruvate <=> Oxaloacetate. ATP + Pyruvate + HCO3- <=> ADP + Orthophosphate + Oxaloacetate (R00344, EC 6.4.1.1). Catalysed by pyruvate carboxylase: CIMIT_02545.
4) Oxaloacetate <=> (S)-Malate. Reaction R00342 (CIMIT_09325), as in step 10 of module M00009.
5) (S)-Malate <=> Fumarate. Reaction R01082 (aspA), as in step 9 of module M00009.
6) Fumarate <=> Succinate. Reaction R02164 (sdhA, CIMIT_01210, CIMIT_01200), as in step 8 of module M00009.
7) Succinate <=> Succinyl-CoA. Reaction R00405.
8) Succinyl-CoA <=> 2-Oxoglutarate. Reaction R01197.
9) 2-Oxoglutarate <=> Isocitrate. Reaction R00267 (CIMIT_02445), as in step 3 of module M00009.
10) Isocitrate <=> cis-Aconitate. Reaction R01900 (acnA), as in step 2 of module M00009.
11) cis-Aconitate <=> Citrate. Reaction R01325 (acnA), as in step 2 of module M00009.
12) Citrate <=> (3S)-Citryl-CoA. Reaction R01322.
13) (3S)-Citryl-CoA <=> Oxaloacetate + Acetyl-CoA. Reaction R00354.

## Benzoate degradation, benzoate => catechol / methylbenzoate => methylcatechol (module M00551, partly present)
1) Benzoate <=> (1R,6S)-1,6-Dihydroxycyclohexa-2,4-diene-1-carboxylate. Benzoate + NADH + H+ + Oxygen <=> (1R,6S)-1,6-Dihydroxycyclohexa-2,4-diene-1-carboxylate + NAD+ (R05621, EC 1.14.12.10). Catalysed by benzoate/toluate 1,2-dioxygenase subunit alpha: CIMIT_11030; benzoate/toluate 1,2-dioxygenase subunit beta: CIMIT_11035.
2) (1R,6S)-1,6-Dihydroxycyclohexa-2,4-diene-1-carboxylate <=> Catechol. (1R,6S)-1,6-Dihydroxycyclohexa-2,4-diene-1-carboxylate + NAD+ <=> Catechol + NADH + CO2 + H+ (R00813, EC 1.3.1.25). Catalysed by dihydroxycyclohexadiene carboxylate dehydrogenase: benD (CIMIT_11045).
3) New starting compound: Toluate <=> cis-1,2-Dihydroxy-4-methylcyclohexa-3,5-diene-1-carboxylate. Toluate + Oxygen + NADH + H+ <=> cis-1,2-Dihydroxy-4-methylcyclohexa-3,5-diene-1-carboxylate + NAD+ (R05290, EC 1.14.12.-). Catalysed by benzoate/toluate 1,2-dioxygenase subunit alpha: CIMIT_11030; benzoate/toluate 1,2-dioxygenase subunit beta: CIMIT_11035.
4) cis-1,2-Dihydroxy-4-methylcyclohexa-3,5-diene-1-carboxylate <=> 4-Methylcatechol. cis-1,2-Dihydroxy-4-methylcyclohexa-3,5-diene-1-carboxylate + NAD+ <=> 4-Methylcatechol + CO2 + NADH + H+ (R05292, EC 1.3.1.67). Catalysed by dihydroxycyclohexadiene carboxylate dehydrogenase: benD.
5) New starting compound: o-Toluate <=> 1,2-Dihydroxy-6-methylcyclohexa-3,5-dienecarboxylate. o-Toluate + Oxygen + NADH + H+ <=> 1,2-Dihydroxy-6-methylcyclohexa-3,5-dienecarboxylate + NAD+ (R05428, EC 1.14.12.-). Catalysed by benzoate/toluate 1,2-dioxygenase subunit alpha: CIMIT_11030; benzoate/toluate 1,2-dioxygenase subunit beta: CIMIT_11035.
6) 1,2-Dihydroxy-6-methylcyclohexa-3,5-dienecarboxylate <=> 2,3-Dihydroxytoluene. 1,2-Dihydroxy-6-methylcyclohexa-3,5-dienecarboxylate + NAD+ <=> 2,3-Dihydroxytoluene + NADH + CO2 + H+ (R05314, EC 1.3.1.68). Catalysed by dihydroxycyclohexadiene carboxylate dehydrogenase: benD.
7) New starting compound: m-Methylbenzoate <=> 1,6-Dihydroxy-5-methylcyclohexa-2,4-dienecarboxylate. m-Methylbenzoate + NADH + Oxygen + H+ <=> 1,6-Dihydroxy-5-methylcyclohexa-2,4-dienecarboxylate + NAD+ (R05665, EC 1.14.12.-). Catalysed by benzoate/toluate 1,2-dioxygenase subunit alpha: CIMIT_11030; benzoate/toluate 1,2-dioxygenase subunit beta: CIMIT_11035.
8) 1,6-Dihydroxy-5-methylcyclohexa-2,4-dienecarboxylate <=> 2,3-Dihydroxytoluene. 1,6-Dihydroxy-5-methylcyclohexa-2,4-dienecarboxylate + NAD+ <=> 2,3-Dihydroxytoluene + CO2 + NADH + H+ (R05309, EC 1.3.1.-). Catalysed by dihydroxycyclohexadiene carboxylate dehydrogenase: benD.

## Trans-cinnamate degradation, trans-cinnamate => acetyl-CoA (module M00545, partly present)
1) trans-Cinnamate <=> cis-3-(3-Carboxyethenyl)-3,5-cyclohexadiene-1,2-diol. trans-Cinnamate + Oxygen + NADH + H+ <=> cis-3-(3-Carboxyethenyl)-3,5-cyclohexadiene-1,2-diol + NAD+ (R06783, EC 1.14.12.19). Catalysed by 3-phenylpropionate/trans-cinnamate dioxygenase ferredoxin reductase component: CIMIT_11740; 3-phenylpropionate/trans-cinnamate dioxygenase subunit alpha: CIMIT_11730; 3-phenylpropionate/trans-cinnamate dioxygenase ferredoxin component: CIMIT_11735.
2) cis-3-(3-Carboxyethenyl)-3,5-cyclohexadiene-1,2-diol <=> trans-2,3-Dihydroxycinnamate. cis-3-(3-Carboxyethenyl)-3,5-cyclohexadiene-1,2-diol + NAD+ <=> trans-2,3-Dihydroxycinnamate + NADH + H+ (R06785, EC 1.3.1.87). Catalysed by 2,3-dihydroxy-2,3-dihydrophenylpropionate dehydrogenase: CIMIT_11750.
3) From the substrate of step 1: trans-Cinnamate <=> trans-3-Hydroxycinnamate. Reaction R06781.
4) trans-3-Hydroxycinnamate <=> trans-2,3-Dihydroxycinnamate. trans-3-Hydroxycinnamate + Oxygen + NADH + H+ <=> trans-2,3-Dihydroxycinnamate + H2O + NAD+ (R06787, EC 1.14.13.127). Catalysed by 3-(3-hydroxy-phenyl)propionate hydroxylase: CIMIT_11785.
5) trans-2,3-Dihydroxycinnamate <=> 2-Hydroxy-6-ketononatrienedioate. trans-2,3-Dihydroxycinnamate + Oxygen <=> 2-Hydroxy-6-ketononatrienedioate (R06788, EC 1.13.11.16). Catalysed by 2,3-dihydroxyphenylpropionate 1,2-dioxygenase: mhpB (CIMIT_11780).
6) 2-Hydroxy-6-ketononatrienedioate <=> 2-Hydroxy-2,4-pentadienoate. Reaction R06789.
7) 2-Hydroxy-2,4-pentadienoate <=> 4-Hydroxy-2-oxopentanoate. 2-Hydroxy-2,4-pentadienoate + H2O <=> 4-Hydroxy-2-oxopentanoate (R02601, EC 4.2.1.80). Catalysed by 2-keto-4-pentenoate hydratase: CIMIT_11790.
8) 4-Hydroxy-2-oxopentanoate <=> Acetaldehyde. Acetaldehyde + Pyruvate <=> 4-Hydroxy-2-oxopentanoate (R00750, EC 4.1.3.39). Catalysed by 4-hydroxy 2-oxovalerate aldolase: CIMIT_11800.
9) Acetaldehyde <=> Acetyl-CoA. Acetaldehyde + CoA + NAD+ <=> Acetyl-CoA + NADH + H+ (R00228, EC 1.2.1.10). Catalysed by acetaldehyde dehydrogenase: CIMIT_11795.

## Shikimate pathway, phosphoenolpyruvate + erythrose-4P => chorismate (module M00022, partly present)
1) Phosphoenolpyruvate + D-Erythrose 4-phosphate <=> 2-Dehydro-3-deoxy-D-arabino-heptonate 7-phosphate. Phosphoenolpyruvate + D-Erythrose 4-phosphate + H2O <=> 2-Dehydro-3-deoxy-D-arabino-heptonate 7-phosphate + Orthophosphate (R01826, EC 2.5.1.54). Catalysed by 3-deoxy-7-phosphoheptulonate synthase: CIMIT_08255.
2) 2-Dehydro-3-deoxy-D-arabino-heptonate 7-phosphate <=> 3-Dehydroquinate. 2-Dehydro-3-deoxy-D-arabino-heptonate 7-phosphate <=> 3-Dehydroquinate + Orthophosphate (R03083, EC 4.2.3.4). Catalysed by 3-dehydroquinate synthase: CIMIT_06855.
3) 3-Dehydroquinate <=> 3-Dehydroshikimate. 3-Dehydroquinate <=> 3-Dehydroshikimate + H2O (R03084, EC 4.2.1.10). Catalysed by 3-dehydroquinate dehydratase II: CIMIT_06850.
4) 3-Dehydroshikimate <=> Shikimate. Reaction R02413.
5) Shikimate <=> Shikimate 3-phosphate. ATP + Shikimate <=> ADP + Shikimate 3-phosphate (R02412, EC 2.7.1.71). Catalysed by shikimate kinase: CIMIT_06860.
6) Shikimate 3-phosphate <=> 5-O-(1-Carboxyvinyl)-3-phosphoshikimate. Phosphoenolpyruvate + Shikimate 3-phosphate <=> Orthophosphate + 5-O-(1-Carboxyvinyl)-3-phosphoshikimate (R03460, EC 2.5.1.19). Catalysed by 3-phosphoshikimate 1-carboxyvinyltransferase: CIMIT_02885.
7) 5-O-(1-Carboxyvinyl)-3-phosphoshikimate <=> Chorismate. 5-O-(1-Carboxyvinyl)-3-phosphoshikimate <=> Chorismate + Orthophosphate (R01714, EC 4.2.3.5). Catalysed by chorismate synthase: CIMIT_06865.

## Tryptophan biosynthesis, chorismate => tryptophan (module M00023, partly present)
1) Chorismate <=> Anthranilate. Chorismate + Ammonia <=> Anthranilate + Pyruvate + H2O (R00985, EC 4.1.3.27). Catalysed by anthranilate synthase component II: CIMIT_12020. Alternatively: Chorismate + L-Glutamine <=> Anthranilate + Pyruvate + L-Glutamate (R00986, EC 4.1.3.27). Catalysed by anthranilate synthase component II: CIMIT_12020.
2) Anthranilate <=> N-(5-Phospho-D-ribosyl)anthranilate. N-(5-Phospho-D-ribosyl)anthranilate + Diphosphate <=> Anthranilate + 5-Phospho-alpha-D-ribose 1-diphosphate (R01073, EC 2.4.2.18). Catalysed by anthranilate phosphoribosyltransferase: CIMIT_12025.
3) N-(5-Phospho-D-ribosyl)anthranilate <=> 1-(2-Carboxyphenylamino)-1-deoxy-D-ribulose 5-phosphate (R03509, EC 5.3.1.24). Catalysed by indole-3-glycerol phosphate synthase / phosphoribosylanthranilate isomerase: CIMIT_12030; phosphoribosyl isomerase A: CIMIT_07940.
4) 1-(2-Carboxyphenylamino)-1-deoxy-D-ribulose 5-phosphate <=> Indoleglycerol phosphate. 1-(2-Carboxyphenylamino)-1-deoxy-D-ribulose 5-phosphate <=> Indoleglycerol phosphate + CO2 + H2O (R03508, EC 4.1.1.48). Catalysed by indole-3-glycerol phosphate synthase: CIMIT_07915; indole-3-glycerol phosphate synthase / phosphoribosylanthranilate isomerase: CIMIT_12030.
5) Indoleglycerol phosphate <=> L-Tryptophan. L-Serine + Indoleglycerol phosphate <=> L-Tryptophan + D-Glyceraldehyde 3-phosphate + H2O (R02722, EC 4.2.1.20). Catalysed by tryptophan synthase alpha chain: CIMIT_12040; tryptophan synthase beta chain: CIMIT_06355, CIMIT_12035.

## Menaquinone biosynthesis, chorismate (+ polyprenyl-PP) => menaquinol (module M00116, partly present)
1) Chorismate <=> Isochorismate (R01717, EC 5.4.4.2). Catalysed by isochorismate synthase: CIMIT_05340.
2) Isochorismate <=> 2-Succinyl-5-enolpyruvyl-6-hydroxy-3-cyclohexene-1-carboxylate. Isochorismate + 2-Oxoglutarate <=> 2-Succinyl-5-enolpyruvyl-6-hydroxy-3-cyclohexene-1-carboxylate + CO2 (R08165, EC 2.2.1.9). Catalysed by 2-succinyl-5-enolpyruvyl-6-hydroxy-3-cyclohexene-1-carboxylate synthase: CIMIT_01570.
3) 2-Succinyl-5-enolpyruvyl-6-hydroxy-3-cyclohexene-1-carboxylate <=> (1R,6R)-6-Hydroxy-2-succinylcyclohexa-2,4-diene-1-carboxylate. Reaction R08166.
4) (1R,6R)-6-Hydroxy-2-succinylcyclohexa-2,4-diene-1-carboxylate <=> 2-Succinylbenzoate. 2-Succinylbenzoate + H2O <=> (1R,6R)-6-Hydroxy-2-succinylcyclohexa-2,4-diene-1-carboxylate (R04031, EC 4.2.1.113). Catalysed by o-succinylbenzoate synthase: CIMIT_01555.
5) 2-Succinylbenzoate <=> 2-Succinylbenzoyl-CoA. ATP + 2-Succinylbenzoate + CoA <=> AMP + Diphosphate + 2-Succinylbenzoyl-CoA (R04030, EC 6.2.1.26). Catalysed by o-succinylbenzoate---CoA ligase: CIMIT_01490.
6) 2-Succinylbenzoyl-CoA <=> 1,4-Dihydroxy-2-naphthoyl-CoA. 2-Succinylbenzoyl-CoA <=> 1,4-Dihydroxy-2-naphthoyl-CoA + H2O (R07263, EC 4.1.3.36). Catalysed by naphthoate synthase: CIMIT_01535.
7) 1,4-Dihydroxy-2-naphthoyl-CoA <=> 1,4-Dihydroxy-2-naphthoate. Reaction R07262.
8) 1,4-Dihydroxy-2-naphthoate + all-trans-Polyprenyl diphosphate <=> Demethylmenaquinol. Reaction R10757.
9) Demethylmenaquinol <=> Menaquinol. Demethylmenaquinol + S-Adenosyl-L-methionine <=> Menaquinol + S-Adenosyl-L-homocysteine (R09736, EC 2.1.1.163). Catalysed by demethylmenaquinone methyltransferase / 2-methoxy-6-polyprenyl-1,4-benzoquinol methylase: CIMIT_01605.

## Thiamine biosynthesis, prokaryotes, AIR (+ DXP/glycine) => TMP/TPP (module M00895, partly present)
1) Sulfur-carrier protein <=> Adenylyl-[sulfur-carrier protein]. Reaction R07459.
2) Adenylyl-[sulfur-carrier protein] <=> Thiocarboxy-[sulfur-carrier protein]. Reaction R07461.
3) New starting compound: Glycine <=> Iminoglycine. Glycine + Oxygen <=> Iminoglycine + Hydrogen peroxide (R07463, EC 1.4.3.19). Catalysed by glycine oxidase: CIMIT_02725.
4) 1-Deoxy-D-xylulose 5-phosphate + Iminoglycine + Thiocarboxy-[sulfur-carrier protein] <=> 2-[(2R,5Z)-2-Carboxy-4-methylthiazol-5(2H)-ylidene]ethyl phosphate. 1-Deoxy-D-xylulose 5-phosphate + Iminoglycine + Thiocarboxy-[sulfur-carrier protein] <=> 2-[(2R,5Z)-2-Carboxy-4-methylthiazol-5(2H)-ylidene]ethyl phosphate + Sulfur-carrier protein + 2 H2O (R10247, EC 2.8.1.10). Catalysed by thiazole synthase: CIMIT_02715.
5) 2-[(2R,5Z)-2-Carboxy-4-methylthiazol-5(2H)-ylidene]ethyl phosphate <=> 2-(2-Carboxy-4-methylthiazol-5-yl)ethyl phosphate. Reaction R09977.
6) New starting compound: Aminoimidazole ribotide <=> 4-Amino-2-methyl-5-(phosphooxymethyl)pyrimidine. Aminoimidazole ribotide + S-Adenosyl-L-methionine <=> 4-Amino-2-methyl-5-(phosphooxymethyl)pyrimidine + 5'-Deoxyadenosine + L-Methionine + Formate + CO (R03472, EC 4.1.99.17). Catalysed by phosphomethylpyrimidine synthase: CIMIT_03055.
7) 4-Amino-2-methyl-5-(phosphooxymethyl)pyrimidine <=> 4-Amino-5-hydroxymethyl-2-methylpyrimidine diphosphate. ATP + 4-Amino-2-methyl-5-(phosphooxymethyl)pyrimidine <=> ADP + 4-Amino-5-hydroxymethyl-2-methylpyrimidine diphosphate (R04509, EC 2.7.4.7). Catalysed by hydroxymethylpyrimidine/phosphomethylpyrimidine kinase: CIMIT_02735.
8) 4-Amino-5-hydroxymethyl-2-methylpyrimidine diphosphate + 2-(2-Carboxy-4-methylthiazol-5-yl)ethyl phosphate <=> Thiamin monophosphate. 4-Amino-5-hydroxymethyl-2-methylpyrimidine diphosphate + 2-(2-Carboxy-4-methylthiazol-5-yl)ethyl phosphate <=> Thiamin monophosphate + Diphosphate + CO2 (R10712, EC 2.5.1.3). Catalysed by thiamine-phosphate pyrophosphorylase: CIMIT_02730.
9) Thiamin monophosphate <=> Thiamin diphosphate. ATP + Thiamin monophosphate <=> ADP + Thiamin diphosphate (R00617, EC 2.7.4.16). Catalysed by thiamine-monophosphate kinase: CIMIT_05460.

## De novo pyrimidine biosynthesis, glutamine (+ PRPP) => UMP (module M00051, partly present)
1) L-Glutamine <=> Carbamoyl phosphate. 2 ATP + L-Glutamine + HCO3- + H2O <=> 2 ADP + Orthophosphate + L-Glutamate + Carbamoyl phosphate (R00575, EC 6.3.5.5). Catalysed by carbamoyl-phosphate synthase large subunit: carB (CIMIT_06795); carbamoyl-phosphate synthase small subunit: CIMIT_06800.
2) Carbamoyl phosphate <=> N-Carbamoyl-L-aspartate. Carbamoyl phosphate + L-Aspartate <=> Orthophosphate + N-Carbamoyl-L-aspartate (R01397, EC 2.1.3.2). Catalysed by aspartate carbamoyltransferase catalytic subunit: CIMIT_06810.
3) N-Carbamoyl-L-aspartate <=> (S)-Dihydroorotate. Reaction R01993.
4) (S)-Dihydroorotate <=> Orotate. (S)-Dihydroorotate + Quinone <=> Orotate + Hydroquinone (R01868, EC 1.3.5.2). Catalysed by dihydroorotate dehydrogenase: CIMIT_06465.
5) Orotate + 5-Phospho-alpha-D-ribose 1-diphosphate <=> Orotidine 5'-phosphate. Orotidine 5'-phosphate + Diphosphate <=> Orotate + 5-Phospho-alpha-D-ribose 1-diphosphate (R01870, EC 2.4.2.10). Catalysed by orotate phosphoribosyltransferase: CIMIT_10570.
6) Orotidine 5'-phosphate <=> UMP. Orotidine 5'-phosphate <=> UMP + CO2 (R00965, EC 4.1.1.23). Catalysed by orotidine-5'-phosphate decarboxylase: CIMIT_06790.

## Ornithine biosynthesis, glutamate => ornithine (module M00028, partly present)
1) L-Glutamate <=> N-Acetyl-L-glutamate. Acetyl-CoA + L-Glutamate <=> CoA + N-Acetyl-L-glutamate (R00259, EC 2.3.1.1). Catalysed by glutamate N-acetyltransferase / amino-acid N-acetyltransferase: CIMIT_05935; N-acetylglutamate synthase: CIMIT_10440.
2) N-Acetyl-L-glutamate <=> N-Acetyl-L-glutamate 5-phosphate. ATP + N-Acetyl-L-glutamate <=> ADP + N-Acetyl-L-glutamate 5-phosphate (R02649, EC 2.7.2.8). Catalysed by acetylglutamate kinase: CIMIT_05940.
3) N-Acetyl-L-glutamate 5-phosphate <=> N-Acetyl-L-glutamate 5-semialdehyde. N-Acetyl-L-glutamate 5-semialdehyde + Orthophosphate + NADP+ <=> N-Acetyl-L-glutamate 5-phosphate + NADPH + H+ (R03443, EC 1.2.1.38). Catalysed by N-acetyl-gamma-glutamyl-phosphate reductase: CIMIT_05930.
4) N-Acetyl-L-glutamate 5-semialdehyde <=> N-Acetylornithine. Reaction R02283.
5) N-Acetylornithine <=> L-Ornithine. N-Acetylornithine + L-Glutamate <=> L-Ornithine + N-Acetyl-L-glutamate (R02282, EC 2.3.1.35). Catalysed by glutamate N-acetyltransferase / amino-acid N-acetyltransferase: CIMIT_05935.

## NAD biosynthesis, aspartate => quinolinate => NAD (module M00115, partly present)
1) L-Aspartate <=> Iminoaspartate. Reaction R00481 or R07410 or R07407.
2) Iminoaspartate <=> Quinolinate. Quinolinate + 2 H2O + Orthophosphate <=> Iminoaspartate + Glycerone phosphate (R04292, EC 2.5.1.72). Catalysed by quinolinate synthase: CIMIT_00270.
3) Quinolinate <=> Nicotinate D-ribonucleotide. Nicotinate D-ribonucleotide + Diphosphate + CO2 <=> Quinolinate + 5-Phospho-alpha-D-ribose 1-diphosphate (R03348, EC 2.4.2.19). Catalysed by nicotinate-nucleotide pyrophosphorylase (carboxylating): CIMIT_00275.
4) Nicotinate D-ribonucleotide <=> Deamino-NAD+. ATP + Nicotinate D-ribonucleotide <=> Diphosphate + Deamino-NAD+ (R03005, EC 2.7.7.18). Catalysed by nicotinate-nucleotide adenylyltransferase: CIMIT_09230.
5) Deamino-NAD+ <=> NAD+. ATP + Deamino-NAD+ + Ammonia <=> AMP + Diphosphate + NAD+ (R00189, EC 6.3.1.5). Catalysed by NAD+ synthase: CIMIT_09710.

## Pantothenate biosynthesis, valine/L-aspartate => pantothenate (module M00119, partly present)
1) L-Valine <=> 3-Methyl-2-oxobutanoic acid. Reaction R01214 (CIMIT_08355), as in step 5 of module M00019.
2) 3-Methyl-2-oxobutanoic acid <=> 2-Dehydropantoate. 5,10-Methylenetetrahydrofolate + 3-Methyl-2-oxobutanoic acid + H2O <=> Tetrahydrofolate + 2-Dehydropantoate (R01226, EC 2.1.2.11). Catalysed by 3-methyl-2-oxobutanoate hydroxymethyltransferase: CIMIT_10590.
3) 2-Dehydropantoate <=> (R)-Pantoate. (R)-Pantoate + NADP+ <=> 2-Dehydropantoate + NADPH + H+ (R02472, EC 1.1.1.169). Catalysed by 2-dehydropantoate 2-reductase: CIMIT_08460.
4) New starting compound: L-Aspartate <=> beta-Alanine. Reaction R00489.
5) (R)-Pantoate + beta-Alanine <=> Pantothenate. ATP + (R)-Pantoate + beta-Alanine <=> AMP + Diphosphate + Pantothenate (R02473, EC 6.3.2.1). Catalysed by pantoate--beta-alanine ligase: CIMIT_10245, CIMIT_10595.

## Biotin biosynthesis, pimeloyl-ACP/CoA => biotin (module M00123, partly present)
1) Pimeloyl-[acyl-carrier protein] <=> 8-Amino-7-oxononanoate. Pimeloyl-[acyl-carrier protein] + L-Alanine <=> 8-Amino-7-oxononanoate + Acyl-carrier protein + CO2 (R10124, EC 2.3.1.47). Catalysed by 8-amino-7-oxononanoate synthase: CIMIT_09410.
2) New starting compound: Pimeloyl-CoA <=> 8-Amino-7-oxononanoate. Pimeloyl-CoA + L-Alanine <=> 8-Amino-7-oxononanoate + CoA + CO2 (R03210, EC 2.3.1.47). Catalysed by 8-amino-7-oxononanoate synthase: CIMIT_09410.
3) 8-Amino-7-oxononanoate <=> 7,8-Diaminononanoate. S-Adenosyl-L-methionine + 8-Amino-7-oxononanoate <=> S-Adenosyl-4-methylthio-2-oxobutanoate + 7,8-Diaminononanoate (R03231, EC 2.6.1.62). Catalysed by adenosylmethionine---8-amino-7-oxononanoate aminotransferase: CIMIT_09420.
4) 7,8-Diaminononanoate <=> Dethiobiotin. ATP + 7,8-Diaminononanoate + CO2 <=> ADP + Orthophosphate + Dethiobiotin (R03182, EC 6.3.3.3). Catalysed by dethiobiotin synthetase: CIMIT_09425.
5) Dethiobiotin <=> Biotin. Reaction R01078.

## Trehalose biosynthesis, D-glucose-1P => trehalose (module M00565, partly present)
1) D-Glucose 1-phosphate <=> ADP-glucose. ATP + D-Glucose 1-phosphate <=> Diphosphate + ADP-glucose (R00948, EC 2.7.7.27). Catalysed by glucose-1-phosphate adenylyltransferase: CIMIT_04585.
2) ADP-glucose <=> Amylose. Reaction R02421.
3) Amylose <=> Starch (R02110, EC 2.4.1.18). Catalysed by 1,4-alpha-glucan branching enzyme: CIMIT_05080.
4) Starch <=> Maltodextrin. Reaction R11261.
5) Maltodextrin <=> 1-alpha-D-[(1->4)-alpha-D-Glucosyl](n-1)-alpha-D-glucopyranoside (R01824, EC 5.4.99.15). Catalysed by (1->4)-alpha-D-glucan 1-alpha-D-glucosylmutase: CIMIT_08010.
6) 1-alpha-D-[(1->4)-alpha-D-Glucosyl](n-1)-alpha-D-glucopyranoside <=> alpha,alpha-Trehalose. 1-alpha-D-[(1->4)-alpha-D-Glucosyl](n-1)-alpha-D-glucopyranoside + H2O <=> alpha,alpha-Trehalose + Maltodextrin (R11256, EC 3.2.1.141). Catalysed by maltooligosyltrehalose trehalohydrolase: CIMIT_08035.

## Fatty acid biosynthesis, initiation (module M00082, partly present)
1) Acetyl-CoA <=> Malonyl-CoA. ATP + Acetyl-CoA + HCO3- <=> ADP + Orthophosphate + Malonyl-CoA (R00742, EC 6.4.1.2). Catalysed by acetyl-CoA carboxylase, biotin carboxylase subunit: CIMIT_03140; acetyl-CoA/propionyl-CoA/long-chain acyl-CoA carboxylase, biotin carboxylase, biotin carboxyl carrier protein: CIMIT_02570.
2) Malonyl-CoA <=> Malonyl-[acyl-carrier protein]. Malonyl-CoA + Acyl-carrier protein <=> CoA + Malonyl-[acyl-carrier protein] (R01626, EC 2.3.1.-). Catalysed by fatty acid synthase, bacteria type: CIMIT_02655.
3) From the substrate of step 1: Acetyl-CoA <=> Acetyl-[acyl-carrier protein]. Acetyl-CoA + Acyl-carrier protein <=> CoA + Acetyl-[acyl-carrier protein] (R01624, EC 2.3.1.-). Catalysed by fatty acid synthase, bacteria type: CIMIT_02655.
4) Acetyl-[acyl-carrier protein] + Malonyl-[acyl-carrier protein] <=> Acetoacetyl-[acp]. Reaction R04355 (CIMIT_02655), as in step 1 of module M00083.

## Molybdenum cofactor biosynthesis, GTP => molybdenum cofactor (module M00880, partly present)
1) GTP <=> (8S)-3',8-Cyclo-7,8-dihydroguanosine 5'-triphosphate. GTP + S-Adenosyl-L-methionine + Reduced acceptor <=> (8S)-3',8-Cyclo-7,8-dihydroguanosine 5'-triphosphate + 5'-Deoxyadenosine + L-Methionine + Acceptor (R09394, EC 4.1.99.22). Catalysed by GTP 3',8-cyclase: CIMIT_04975.
2) (8S)-3',8-Cyclo-7,8-dihydroguanosine 5'-triphosphate <=> Precursor Z. (8S)-3',8-Cyclo-7,8-dihydroguanosine 5'-triphosphate + H2O <=> Precursor Z + Diphosphate (R11372, EC 4.6.1.17). Catalysed by cyclic pyranopterin monophosphate synthase: CIMIT_04965.
3) Precursor Z <=> Molybdopterin. Precursor Z + 2 Thiocarboxy-[sulfur-carrier protein] <=> Molybdopterin + 2 Sulfur-carrier protein (R09395, EC 2.8.1.12). Catalysed by molybdopterin synthase catalytic subunit: CIMIT_04915.
4) Molybdopterin <=> Adenylated molybdopterin. Reaction R09726.
5) Adenylated molybdopterin <=> Molybdoenzyme molybdenum cofactor. Adenylated molybdopterin + Molybdate <=> Molybdoenzyme molybdenum cofactor + AMP + H2O (R09735, EC 2.10.1.1). Catalysed by molybdopterin molybdotransferase: CIMIT_03575, CIMIT_04925, CIMIT_04970.

## Adenine ribonucleotide degradation, AMP => Urate (module M00958, partly present)
1) AMP <=> IMP. Reaction R00181.
2) IMP <=> Inosine. IMP + H2O <=> Inosine + Orthophosphate (R01126, EC 3.1.3.5). Catalysed by 5'-nucleotidase: CIMIT_06960; 5'-nucleotidase: CIMIT_08625.
3) From the substrate of step 1: AMP <=> Adenosine. AMP + H2O <=> Adenosine + Orthophosphate (R00183, EC 3.1.3.5). Catalysed by 5'-nucleotidase: CIMIT_06960; 5'-nucleotidase: CIMIT_08625.
4) Adenosine <=> Inosine. Adenosine + H2O <=> Inosine + Ammonia (R01560, EC 3.5.4.4). Catalysed by purine-nucleoside/S-methyl-5'-thioadenosine phosphorylase / adenosine deaminase: CIMIT_08145.
5) Inosine <=> Hypoxanthine. Inosine + Orthophosphate <=> Hypoxanthine + alpha-D-Ribose 1-phosphate (R01863, EC 2.4.2.1). Catalysed by purine-nucleoside/S-methyl-5'-thioadenosine phosphorylase / adenosine deaminase: CIMIT_08145.
6) Hypoxanthine <=> Xanthine. Reaction R01768 or R01769.
7) Xanthine <=> Urate. Reaction R02103 or R02107.

## Galactofuranan biosynthesis, decaprenyl phosphate + UDP-GlcNAc (+ dTDP-Rha/UDP-Galf) => GL-5 (module M00888, partly present)
1) Decaprenol phosphate + UDP-N-acetyl-D-glucosamine <=> GlcNAc-pyrophosphoryldecaprenol. UDP-N-acetyl-D-glucosamine + Decaprenol phosphate <=> UMP + GlcNAc-pyrophosphoryldecaprenol (R12075, EC 2.7.8.35). Catalysed by UDP-GlcNAc:undecaprenyl-phosphate/decaprenyl-phosphate GlcNAc-1-phosphate transferase: CIMIT_05005.
2) GlcNAc-pyrophosphoryldecaprenol + dTDP-L-rhamnose <=> Rhamnosyl-N-acetyl-glucosaminyl-decaprenyl diphosphate. Reaction R12077.
3) Rhamnosyl-N-acetyl-glucosaminyl-decaprenyl diphosphate + UDP-alpha-D-galactofuranose <=> Glycolipid 3. UDP-alpha-D-galactofuranose + Rhamnosyl-N-acetyl-glucosaminyl-decaprenyl diphosphate <=> UDP + Glycolipid 3 (R12078, EC 2.4.1.287). Catalysed by rhamnopyranosyl-N-acetylglucosaminyl-diphospho-decaprenol beta-1,3/1,4-galactofuranosyltransferase: CIMIT_00550.
4) Glycolipid 3 <=> Glycolipid 4. UDP-alpha-D-galactofuranose + Glycolipid 3 <=> UDP + Glycolipid 4 (R12079, EC 2.4.1.287). Catalysed by rhamnopyranosyl-N-acetylglucosaminyl-diphospho-decaprenol beta-1,3/1,4-galactofuranosyltransferase: CIMIT_00550.
5) Glycolipid 4 <=> Glycolipid 5. UDP-alpha-D-galactofuranose + Glycolipid 4 <=> UDP + Glycolipid 5 (R12080, EC 2.4.1.288). Catalysed by galactofuranosylgalactofuranosylrhamnosyl-N-acetylglucosaminyl-diphospho-decaprenol beta-1,5/1,6-galactofuranosyltransferase: CIMIT_11005.

## Phenylalanine biosynthesis, chorismate => phenylpyruvate => phenylalanine (module M00024, partly present)
1) Chorismate <=> Prephenate (R01715, EC 5.4.99.5). Catalysed by chorismate mutase: CIMIT_03420.
2) Prephenate <=> Phenylpyruvate. Prephenate <=> Phenylpyruvate + H2O + CO2 (R01373, EC 4.2.1.51). Catalysed by prephenate dehydratase: CIMIT_11185.
3) Phenylpyruvate <=> L-Phenylalanine. L-Phenylalanine + 2-Oxoglutarate <=> Phenylpyruvate + L-Glutamate (R00694, EC 2.6.1.9). Catalysed by histidinol-phosphate aminotransferase: CIMIT_03855, CIMIT_07965.

## Tyrosine biosynthesis, chorismate => HPP => tyrosine (module M00025, partly present)
1) Chorismate <=> Prephenate. Reaction R01715 (CIMIT_03420), as in step 1 of module M00024.
2) Prephenate <=> 3-(4-Hydroxyphenyl)pyruvate. Prephenate + NAD+ <=> 3-(4-Hydroxyphenyl)pyruvate + CO2 + NADH + H+ (R01728, EC 1.3.1.12). Catalysed by prephenate dehydrogenase: CIMIT_00625.
3) 3-(4-Hydroxyphenyl)pyruvate <=> L-Tyrosine. L-Tyrosine + 2-Oxoglutarate <=> 3-(4-Hydroxyphenyl)pyruvate + L-Glutamate (R00734, EC 2.6.1.9). Catalysed by histidinol-phosphate aminotransferase: CIMIT_03855, CIMIT_07965.

## Pyrimidine ribonucleotide biosynthesis, UMP => UDP/UTP,CDP/CTP (module M00052, partly present)
1) UMP <=> UDP. ATP + UMP <=> ADP + UDP (R00158, EC 2.7.4.22). Catalysed by uridylate kinase: pyrH (CIMIT_07725).
2) UDP <=> UTP. ATP + UDP <=> ADP + UTP (R00156, EC 2.7.4.6). Catalysed by nucleoside-diphosphate kinase: CIMIT_09290.
3) UTP <=> CTP. Reaction R00571 or R00573.
4) CTP <=> CDP. ATP + CDP <=> ADP + CTP (R00570, EC 2.7.4.6). Catalysed by nucleoside-diphosphate kinase: CIMIT_09290.

## Assimilatory sulfate reduction, sulfate => H2S (module M00176, partly present)
1) Sulfate <=> Adenylyl sulfate. ATP + Sulfate <=> Diphosphate + Adenylyl sulfate (R00529, EC 2.7.7.4). Catalysed by sulfate adenylyltransferase subunit 1: CIMIT_10715; sulfate adenylyltransferase subunit 2: CIMIT_10720.
2) Adenylyl sulfate <=> 3'-Phosphoadenylyl sulfate. Reaction R00509.
3) 3'-Phosphoadenylyl sulfate <=> Sulfite. Thioredoxin + 3'-Phosphoadenylyl sulfate <=> Thioredoxin disulfide + Sulfite + Adenosine 3',5'-bisphosphate (R02021, EC 1.8.4.8). Catalysed by phosphoadenosine phosphosulfate reductase: CIMIT_10725.
4) Sulfite <=> Hydrogen sulfide. Hydrogen sulfide + 6 Oxidized ferredoxin + 3 H2O <=> Sulfite + 6 Reduced ferredoxin + 6 H+ (R00859, EC 1.8.7.1). Catalysed by sulfite reductase (ferredoxin): CIMIT_10735.

## Isoleucine biosynthesis, pyruvate => 2-oxobutanoate (module M00535, partly present)
1) Pyruvate <=> (R)-2-Methylmalate. Reaction R07399.
2) (R)-2-Methylmalate <=> 2-Methylmaleate. (R)-2-Methylmalate <=> 2-Methylmaleate + H2O (R03896, EC 4.2.1.35). Catalysed by 3-isopropylmalate/(R)-2-methylmalate dehydratase large subunit: CIMIT_05420; 3-isopropylmalate/(R)-2-methylmalate dehydratase small subunit: CIMIT_05425.
3) 2-Methylmaleate <=> D-erythro-3-Methylmalate. 2-Methylmaleate + H2O <=> D-erythro-3-Methylmalate (R03898, EC 4.2.1.35). Catalysed by 3-isopropylmalate/(R)-2-methylmalate dehydratase large subunit: CIMIT_05420; 3-isopropylmalate/(R)-2-methylmalate dehydratase small subunit: CIMIT_05425.
4) D-erythro-3-Methylmalate <=> 2-Oxobutanoate. 2-Oxobutanoate + CO2 + NADH + H+ <=> D-erythro-3-Methylmalate + NAD+ (R00994, EC 1.1.1.85). Catalysed by 3-isopropylmalate dehydrogenase: CIMIT_05315.

## Thiamine salvage pathway, HMP/HET => TMP (module M00899, partly present)
1) 5-(2-Hydroxyethyl)-4-methylthiazole <=> 4-Methyl-5-(2-phosphooxyethyl)thiazole. Reaction R04448.
2) New starting compound: 4-Amino-5-hydroxymethyl-2-methylpyrimidine <=> 4-Amino-2-methyl-5-(phosphooxymethyl)pyrimidine. ATP + 4-Amino-5-hydroxymethyl-2-methylpyrimidine <=> ADP + 4-Amino-2-methyl-5-(phosphooxymethyl)pyrimidine (R03471, EC 2.7.1.49). Catalysed by hydroxymethylpyrimidine/phosphomethylpyrimidine kinase: CIMIT_02735.
3) 4-Amino-2-methyl-5-(phosphooxymethyl)pyrimidine <=> 4-Amino-5-hydroxymethyl-2-methylpyrimidine diphosphate. Reaction R04509 (CIMIT_02735), as in step 7 of module M00895.
4) 4-Amino-5-hydroxymethyl-2-methylpyrimidine diphosphate + 4-Methyl-5-(2-phosphooxyethyl)thiazole <=> Thiamin monophosphate. 4-Amino-5-hydroxymethyl-2-methylpyrimidine diphosphate + 4-Methyl-5-(2-phosphooxyethyl)thiazole <=> Diphosphate + Thiamin monophosphate (R03223, EC 2.5.1.3). Catalysed by thiamine-phosphate pyrophosphorylase: CIMIT_02730.

## Serine biosynthesis, glycerate-3P => serine (module M00020, partly present)
1) 3-Phospho-D-glycerate <=> 3-Phosphonooxypyruvate. 3-Phospho-D-glycerate + NAD+ <=> 3-Phosphonooxypyruvate + NADH + H+ (R01513, EC 1.1.1.95). Catalysed by D-3-phosphoglycerate dehydrogenase / 2-oxoglutarate reductase: CIMIT_05310.
2) 3-Phosphonooxypyruvate <=> O-Phospho-L-serine. O-Phospho-L-serine + 2-Oxoglutarate <=> 3-Phosphonooxypyruvate + L-Glutamate (R04173, EC 2.6.1.52). Catalysed by phosphoserine aminotransferase: CIMIT_03305.
3) O-Phospho-L-serine <=> L-Serine. Reaction R00582.

## Methionine degradation (module M00035, partly present)
1) L-Methionine <=> S-Adenosyl-L-methionine. Orthophosphate + Diphosphate + S-Adenosyl-L-methionine <=> ATP + L-Methionine + H2O (R00177, EC 2.5.1.6). Catalysed by S-adenosylmethionine synthetase: CIMIT_06760.
2) S-Adenosyl-L-methionine <=> S-Adenosyl-L-homocysteine. S-Adenosyl-L-methionine + DNA cytosine <=> S-Adenosyl-L-homocysteine + 5-Methylcytosine in DNA (R04858, EC 2.1.1.37). Catalysed by DNA (cytosine-5)-methyltransferase 1: CIMIT_03915.
3) S-Adenosyl-L-homocysteine <=> L-Homocysteine. Reaction R00192.
4) L-Serine + L-Homocysteine <=> L-Cystathionine. Reaction R01290.

## Glycogen degradation, glycogen => glucose-6P (module M00855, partly present)
1) Starch <=> D-Glucose 1-phosphate. Starch + Orthophosphate <=> Amylose + D-Glucose 1-phosphate (R02111, EC 2.4.1.1). Catalysed by glycogen phosphorylase: CIMIT_07885; 4-alpha-glucanotransferase: CIMIT_09060.
2) D-Glucose 1-phosphate <=> D-Glucose 6-phosphate (R08639, EC 5.4.2.2). Catalysed by phosphoglucomutase: CIMIT_09770.

## Guanine ribonucleotide degradation, GMP => Urate (module M00959, partly present)
1) GMP <=> Guanosine. GMP + H2O <=> Guanosine + Orthophosphate (R01227, EC 3.1.3.5). Catalysed by 5'-nucleotidase: CIMIT_06960; 5'-nucleotidase: CIMIT_08625.
2) Guanosine <=> Guanine. Guanosine + Orthophosphate <=> Guanine + alpha-D-Ribose 1-phosphate (R02147, EC 2.4.2.1). Catalysed by purine-nucleoside/S-methyl-5'-thioadenosine phosphorylase / adenosine deaminase: CIMIT_08145.
3) Guanine <=> Xanthine. Reaction R01676.
4) Xanthine <=> Urate. Reaction R02103 or R02107.

## Further reactions
* 3-Oxohexanoyl-CoA <=> Butanoyl-CoA + Acetyl-CoA. Acetyl-CoA + Butanoyl-CoA <=> CoA + 3-Oxohexanoyl-CoA (R01177, EC 2.3.1.9). Catalysed by acetyl-CoA C-acetyltransferase: CIMIT_11080.
* Acetoacetyl-CoA <=> Acetyl-CoA. 2 Acetyl-CoA <=> CoA + Acetoacetyl-CoA (R00238, EC 2.3.1.9). Catalysed by acetyl-CoA C-acetyltransferase: CIMIT_11080.
* Propanoyl-CoA <=> (S)-Methylmalonyl-CoA. ATP + Propanoyl-CoA + HCO3- <=> ADP + Orthophosphate + (S)-Methylmalonyl-CoA (R01859, EC 6.4.1.3). Catalysed by acetyl-CoA/propionyl-CoA/long-chain acyl-CoA carboxylase, biotin carboxylase, biotin carboxyl carrier protein: CIMIT_02570; propionyl-CoA/long-chain acyl-CoA carboxylase carboxyl transferase subunit: CIMIT_02610, CIMIT_02660; acyl-CoA carboxylase epsilon subunit: CIMIT_02605.
* 2-Oxoglutarate <=> L-Glutamate. L-Glutamate + NADP+ + H2O <=> 2-Oxoglutarate + Ammonia + NADPH + H+ (R00248, EC 1.4.1.4). Catalysed by glutamate dehydrogenase (NADP+): CIMIT_07860.
